Path2Models BMID000000140492: Thiamine metabolism
Organism: Prochlorococcus marinus (strain MIT 9313)
7 reactions and 8 genes.
The model assigns no subsystems; reactions are grouped by the KEGG pathway of their KEGG reaction, so a group may be only a fragment of its pathway. Arrows are two-way because the pipeline did not curate directions.

- 2-iminoacetate <=> glycine in the intracellular. glycine oxidase (EC 1.4.3.19), encoded by PMT2140.
- L-cysteine zwitterion + [Enzyme]-cysteine <=> L-alanine zwitterion + [Enzyme]-S-sulfanylcysteine in the intracellular. L-cysteine:[ThiI] sulfurtransferase (EC 2.8.1.7), encoded by PMT0717 or PMT1603 or PMT2045.
- 4-amino-5-hydroxymethyl-2-methylpyrimidine <=> 5-amino-1-(5-phosphonato-D-ribosyl)imidazol-3-ium in the intracellular. R03472, encoded by PMT0160.
- H(+) + 2-Methyl-4-amino-5-hydroxymethylpyrimidine diphosphate + 4-methyl-5-(2-phosphonatooxyethyl)thiazole(2-) <=> diphosphate(3-) + thiamine(1+) monophosphate(2-) in the intracellular. 2-methyl-4-amino-5-hydroxymethylpyrimidine-diphosphate:4-methyl-5-(2-phosphoethyl)-thiazole 2-methyl-4-aminopyridine-5-methenyltransferase (EC 2.5.1.3), encoded by PMT0363.
- ATP + thiamine(1+) monophosphate(2-) <=> ADP + Thiamine diphosphate in the intracellular. ATP:thiamin-phosphate phosphotransferase (EC 2.7.4.16), encoded by PMT0029.
- H2O + Thiamine diphosphate <=> H(+) + thiamine(1+) monophosphate(2-) + phosphate in the intracellular. Thiamin diphosphate phosphohydrolase (EC 3.6.1.15), encoded by PMT0029.
- H(+) + pyruvate + D-glyceraldehyde 3-phosphate <=> CO(2) + 1-deoxy-D-xylulose 5-phosphate(2-) in the intracellular. 1-Deoxy-D-xylulose-5-phosphate pyruvate-lyase (carboxylating) (EC 2.2.1.7), encoded by PMT0685.